28118.6 (emmamglass/Bacterial_Pathogens_GENRE_Database): Streptomycin biosynthesis
Organism: Odoribacter splanchnicus
7 reactions and 19 genes.
The model file names no subsystems; reactions are grouped by the subsystem or pathway that their identifiers have in BiGG, VMH, KEGG or MetaCyc, so a group may be only a fragment of its pathway.
Identifiers like osp:Odosp_3014 are KEGG genes, often of other species, which seem to stand in for this genome's matching genes.

reaction | equation | compartment | EC | gene rule | PMID
rxn33715_c: Dttp:Alpha-D-Glucose-1-Phosphate Thymidylyltransferase | Glucose-1-phosphate + TTP <=> dTDPglucose + PPi | cytosol | 2.7.7.24 | osp:Odosp_3014 or osp:Odosp_3040 or osp:Odosp_0937 or bgg:CFK41_02265 or xyl:ET495_09035 | -
rxn33182_c: Dtdp-Glucose 4,6-Dehydratase | dTDPglucose => H2O + dTDP-4-oxo-6-deoxy-D-glucose | cytosol | 4.2.1.46 | osp:Odosp_0934 or osp:Odosp_3019 | -
rxn02000_c: dTDP-4-dehydro-6-deoxy-D-glucose 3,5-epimerase | dTDP-4-oxo-6-deoxy-D-glucose <=> dTDP-4-oxo-L-rhamnose | cytosol | 5.1.3.13 | osp:Odosp_3017 or osp:Odosp_3041 or osp:Odosp_0936 | -
rxn32259_c: Dtdp-4-Dehydrorhamnose Reductase | NADPH + H+ + dTDP-4-oxo-L-rhamnose <=> dTDP-rhamnose + NADP | cytosol | 1.1.1.133 | btho:Btheta7330_02897 or osp:Odosp_0935 | -
rxn28001_c: Myo-Inositol-1(Or 4)-Monophosphatase | Inositol 3-phosphate + H2O => Phosphate + L-Inositol | cytosol | 3.1.3.25 | osp:Odosp_0598 | -
rxn00879_c: myo-Inositol:NAD+ 2-oxidoreductase | NAD + L-Inositol <=> 2-Inosose + NADH + H+ | cytosol | 1.1.1.18 | pet:PEIBARAKI_5941 or bfa:Bfae_00380 | -
rxn34232_c: Hexokinase | ATP + D-Glucose <=> ADP + H+ + D-glucose-6-phosphate | cytosol | 2.7.1.1, 2.7.1.2 | osp:Odosp_2186 or osp:Odosp_0166 or osp:Odosp_0254 or myl:C3E77_01360 | -

Genes: osp:Odosp_3014, osp:Odosp_3040, osp:Odosp_0937, bgg:CFK41_02265, xyl:ET495_09035, osp:Odosp_0598, pet:PEIBARAKI_5941, bfa:Bfae_00380, osp:Odosp_0934, osp:Odosp_3019, osp:Odosp_3017, osp:Odosp_3041, osp:Odosp_0936, btho:Btheta7330_02897, osp:Odosp_0935, osp:Odosp_2186, osp:Odosp_0166, osp:Odosp_0254, myl:C3E77_01360